# Phosphatidylethanolamine Biosynthesis PE(16:1(9Z)/22:6(4Z,7Z,10Z,13Z,16Z,19Z)) (SMP0015197, PW016069)

Organism: Homo sapiens
Category: Metabolite Pathway / Metabolic

## Summary
Phosphatidylethanolamines (PE) are a class of phospholipids that incorporate a phosphoric acid headgroup into a diacylglycerol backbone. They are the second most abundant phospholipid in eukaryotic cell membranes, and contrary to phosphatidylcholine, it is concentrated with phosphatidylserine in the cell membrane's inner leaflet. In Homo sapiens, there exist two phosphatidylethanolamine biosynthesis pathways. In the visualization, all enzymes that are dark green in colour are membrane-localized. The first pathway synthesizes phosphatidylethanolamine from ethanolamine via the Kennedy pathway. First, the cytosol-localized enzyme choline/ethanolamine kinase catalyzes the conversion of choline into phosphocholine. Second, choline-phosphate cytidylyltransferase, localized to the endoplasmic reticulum membrane, catalyzes the conversion of phosphocholine to CDP-choline. Last, choline/ethanolaminephosphotransferase catalyzes phosphatidylcholine biosynthesis from CDP-choline. It requires either magnesium or manganese ions as cofactors. Phosphatidylethanolamine is also synthesized from phosphatidylserine at the mitochondrial inner membrane by phosphatidylserine decarboxylase. Phosphatidylserine, itself, is synthesized using a base-exchange reaction with phosphatidylcholine. This reaction is catalyzed by phosphatidylserine synthase which is located in the endoplasmic reticulum membrane.

## Steps
1. Ethanolamine + Adenosine triphosphate => Adenosine diphosphate + Hydrogen Ion + O-Phosphoethanolamine; enzyme: Choline kinase alpha (CHKA); EC 2.7.1.82
2. Cytidine triphosphate + O-Phosphoethanolamine => CDP-Ethanolamine + Pyrophosphate; enzyme: Ethanolamine-phosphate cytidylyltransferase (PCYT2); EC 2.7.7.14
3. DG(16:1(9Z)/22:6(4Z,7Z,10Z,13Z,16Z,19Z)/0:0) + CDP-Ethanolamine => Cytidine monophosphate + PE(16:1(9Z)/22:6(4Z,7Z,10Z,13Z,16Z,19Z)); enzyme: Choline/ethanolaminephosphotransferase 1 (CEPT1)
4. L-Serine + PC(16:1(9Z)/22:6(4Z,7Z,10Z,13Z,16Z,19Z)) => Choline + PS(16:1(9Z)/22:6(4Z,7Z,10Z,13Z,16Z,19Z)); enzyme: Phosphatidylserine synthase 1 (PTDSS1); EC 2.7.8.-
5. PS(16:1(9Z)/22:6(4Z,7Z,10Z,13Z,16Z,19Z)) => PE(16:1(9Z)/22:6(4Z,7Z,10Z,13Z,16Z,19Z)) + Carbon dioxide; enzyme: Phosphatidylserine decarboxylase proenzyme (PISD)

## Linked pathways
Phosphatidylcholine Biosynthesis via PC(16:1(9Z)/22:6(4Z,7Z,10Z,13Z,16Z,19Z))

## Proteins
Phosphatidylserine synthase 1 (PTDSS1, P48651); Phosphatidylserine decarboxylase proenzyme (PISD, Q9UG56); Ethanolamine-phosphate cytidylyltransferase (PCYT2, Q99447); Choline/ethanolaminephosphotransferase 1 (CEPT1, Q9Y6K0); Choline kinase alpha (CHKA, P35790)

## Metabolites
Adenosine diphosphate; Adenosine triphosphate; CDP-Ethanolamine; Carbon dioxide; Choline; Cytidine monophosphate; Cytidine triphosphate; DG(16:1(9Z)/22:6(4Z,7Z,10Z,13Z,16Z,19Z)/0:0); Ethanolamine; Hydrogen Ion; L-Serine; O-Phosphoethanolamine; PC(16:1(9Z)/22:6(4Z,7Z,10Z,13Z,16Z,19Z)); PE(16:1(9Z)/22:6(4Z,7Z,10Z,13Z,16Z,19Z)); PS(16:1(9Z)/22:6(4Z,7Z,10Z,13Z,16Z,19Z)); Pyrophosphate

## References
PMID 22791820, PMID 10893425, PMID 19915674, PMID 1618328, PMID 16554811, PMID 15489334, PMID 9083101, PMID 14702039